AGORA 1.03 Anaerobaculum hydrogeniformans OS1, ATCC BAA-1850: Purine synthesis
Organism: Anaerobaculum hydrogeniformans OS1, ATCC BAA-1850
11 reactions and 10 genes.

1. adenylsuccinate lyase (ADSL1r), EC 4.3.2.2
   N6-(1,2-Dicarboxyethyl)-AMP <=> AMP + Fumarate  (cytosol)
   Genes: 592015.5.peg.909

2. adenylosuccinate lyase (ADSL2r), EC 4.3.2.2
   (S)-2-[5-Amino-1-(5-phospho-D-ribosyl)imidazole-4-carboxamido]succinate <=> 5-Amino-1-(5-Phospho-D-ribosyl)imidazole-4-carboxamide + Fumarate  (cytosol)
   Genes: 592015.5.peg.909

3. Phosphoribosylaminoimidazolecarboxamide Formyltransferase (AICART), EC 2.1.2.3
   10-Formyltetrahydrofolate + 5-Amino-1-(5-Phospho-D-ribosyl)imidazole-4-carboxamide <=> 5-Formamido-1-(5-phospho-D-ribosyl)imidazole-4-carboxamide + 5,6,7,8-Tetrahydrofolate  (cytosol)
   Genes: 592015.5.peg.1316

4. IMP Cyclohydrolase (IMPC), EC 2.1.2.3, 3.5.4.10
   Water + IMP <=> 5-Formamido-1-(5-phospho-D-ribosyl)imidazole-4-carboxamide  (cytosol)
   Genes: 592015.5.peg.1316

5. Glutamine Phosphoribosyldiphosphate Amidotransferase (GLUPRT), EC 2.4.2.14
   L-glutamine + Water + 5-Phospho-alpha-D-ribose 1-diphosphate => L-glutamate(1-) + Diphosphate + 5-Phospho-beta-D-ribosylamine  (cytosol)
   Genes: 592015.5.peg.1313

6. phosphoribosylglycinamide synthetase (PRAGS)
   ATP + Glycine + 5-Phospho-beta-D-ribosylamine => ADP + N1-(5-Phospho-D-ribosyl)glycinamide + proton + hydrogenphosphate  (cytosol)
   Genes: 592015.5.peg.1317

7. phosphoribosylglycinamide formyltransferase, irreversible (GARFTi)
   10-Formyltetrahydrofolate + N1-(5-Phospho-D-ribosyl)glycinamide => N2-Formyl-N1-(5-phospho-D-ribosyl)glycinamide + proton + 5,6,7,8-Tetrahydrofolate  (cytosol)
   Genes: 592015.5.peg.1315

8. Phosphoribosylformylglycinamidine Synthase (PRFGS), EC 6.3.5.3
   ATP + N2-Formyl-N1-(5-phospho-D-ribosyl)glycinamide + L-glutamine + Water => ADP + 2-(Formamido)-N1-(5-phospho-D-ribosyl)acetamidine + L-glutamate(1-) + proton + hydrogenphosphate  (cytosol)
   Genes: (592015.5.peg.1310 and 592015.5.peg.1311) or 592015.5.peg.1312

9. phosphoribosylaminoimidazole synthase (PRAIS), EC 6.3.3.1
   ATP + 2-(Formamido)-N1-(5-phospho-D-ribosyl)acetamidine => ADP + 5-amino-1-(5-phospho-D-ribosyl)imidazole + 2 proton + hydrogenphosphate  (cytosol)
   Genes: 592015.5.peg.1314

10. Phosphoribosylaminoimidazole carboxylase (AIRC4)
   5-amino-1-(5-phospho-D-ribosyl)imidazole + ATP + Bicarbonate => 5-amino-1-(5-phospho-D-ribosyl)imidazole-4-carboxylate + ADP + proton + hydrogenphosphate  (cytosol)
   Genes: 592015.5.peg.1340

11. phosphoribosylaminoimidazolesuccinocarboxamide synthase (PRASCSi), EC 6.3.2.6
   5-amino-1-(5-phospho-D-ribosyl)imidazole-4-carboxylate + L-aspartate(1-) + ATP => (S)-2-[5-Amino-1-(5-phospho-D-ribosyl)imidazole-4-carboxamido]succinate + ADP + proton + hydrogenphosphate  (cytosol)
   Genes: 592015.5.peg.1310

Genes: 592015.5.peg.909, 592015.5.peg.1316, 592015.5.peg.1340, 592015.5.peg.1315, 592015.5.peg.1313, 592015.5.peg.1317, 592015.5.peg.1314, 592015.5.peg.1310, 592015.5.peg.1311, 592015.5.peg.1312